Biosynthesis of various plant secondary metabolites - Helicobacter pylori SouthAfrica20
KEGG pathway hpys00999
Organism: Helicobacter pylori SouthAfrica20 (Prokaryotes > Bacteria > Campylobacterota > Helicobacter)
The steps and any description are KEGG's general ones. This genome's genes are matched to them by orthology.
Class: Metabolism > Biosynthesis of other secondary metabolites

[Reactions]
- L-Methionine => S-Adenosyl-L-methionine. Orthophosphate + Diphosphate + S-Adenosyl-L-methionine <=> ATP + L-Methionine + H2O (R00177, EC 2.5.1.6). Catalysed by S-adenosylmethionine synthetase: metK (HPSA20_0217).
- 3-Dehydroshikimate => 3,5-Dehydroshikimate. 3-Dehydroshikimate + NADP+ <=> 3,5-Dehydroshikimate + NADPH + H+ (R12885, EC 1.1.1.25). Catalysed by shikimate dehydrogenase: aroE (HPSA20_1352).
